AGORA2 Bacillus thuringiensis HD 789: Glycine, serine, alanine, and threonine metabolism
Organism: Bacillus thuringiensis HD 789
20 reactions and 26 genes.

- L-aspartate + ATP -> 4-Phospho-L-aspartate + ADP in the cytosol. aspartate kinase, irreversible, encoded by 1217737.3.1315.peg or 1217737.3.3430.peg.
- L-Aspartate 4-semialdehyde + NADP+ + phosphate <-> 4-Phospho-L-aspartate + H+ + NADPH in the cytosol. aspartate-semialdehyde dehydrogenase (EC 1.2.1.11), encoded by 1217737.3.1865_2.peg or 1217737.3.3431_2.peg. MetaNetX MNXR832.
- O2 + D-proline -> 1-pyrroline-2-carboxylate + Hydrogen peroxide + H+ in the cytosol. pro-D[c]:oxygen oxidoreductase (deaminating) (EC 1.4.3.3), encoded by BTF1_RS11525. MetaNetX MNXR68756.
- L-serine + 5,6,7,8-Tetrahydrofolate <-> Glycine + H2O + 5,10-Methylenetetrahydrofolate in the cytosol. Glycine Hydroxymethyltransferase, Reversible (EC 2.1.2.1), encoded by 1217737.3.5019.peg. Rhea 15484; KEGG R00945; MetaNetX MNXR100142.
- Glycine + H+ + Lipoylprotein -> S-Aminomethyldihydrolipoylprotein + CO2 in the cytosol. glycine-cleavage complex (EC 1.4.4.2), encoded by BTF1_RS19110 or BTF1_RS19115. MetaNetX MNXR55549.
- S-Aminomethyldihydrolipoylprotein + 5,6,7,8-Tetrahydrofolate -> Dihydrolipolprotein + 5,10-Methylenetetrahydrofolate + Ammonium in the cytosol. glycine cleavage complex (EC 2.1.2.10), encoded by BTF1_RS23150 and BTF1_RS19120. MetaNetX MNXR82977.
- Dihydrolipolprotein + NAD+ -> H+ + Lipoylprotein + NADH in the cytosol. glycine-cleavage complex (EC 1.8.1.4), encoded by (BTF1_RS23150 and unknown gene) or (BTF1_RS19110 and BTF1_RS19115 and BTF1_RS23150). MetaNetX MNXR2572.
- Acetyl-CoA + Glycine -> L-2-amino-3-oxobutanoic acid + CoA in the cytosol. glycine C-acetyltransferase irreversible, encoded by 1217737.3.165_4.peg.
- H+ + 3-hydroxypyruvate + NADH <-> D-glycerate + NAD+ in the cytosol. glycerate dehydrogenase (EC 1.1.1.29), encoded by BTF1_RS04810 or BTF1_RS22705. MetaNetX MNXR2769.
- H+ + 3-hydroxypyruvate + NADPH <-> D-glycerate + NADP+ in the cytosol. Glycerate dehydrogenase (NADP) (EC 1.1.1.79, 1.1.1.81), encoded by BTF1_RS22705 or BTF1_RS04810. MetaNetX MNXR3016.
- L-homoserine + NAD+ <-> L-Aspartate 4-semialdehyde + H+ + NADH in the cytosol. homoserine dehydrogenase (NADH) (EC 1.1.1.3), encoded by 1217737.3.1465.peg or 1217737.3.2057.peg or 1217737.3.5126.peg. MetaNetX MNXR3044.
- L-homoserine + NADP+ <-> L-Aspartate 4-semialdehyde + H+ + NADPH in the cytosol. homoserine dehydrogenase (NADPH) (EC 1.1.1.3), encoded by 1217737.3.1465.peg or 1217737.3.2057.peg or 1217737.3.5126.peg. MetaNetX MNXR3045.
- ATP + L-homoserine -> ADP + H+ + O-phosphonato-L-homoserine(2-) in the cytosol. homoserine kinase (EC 2.7.1.39), encoded by 1217737.3.1467_6.peg. Rhea 13988; KEGG R01771; MetaNetX MNXR100737.
- H2O + O-phosphonato-L-homoserine(2-) -> phosphate + L-threonine in the cytosol. Threonine Synthase (EC 4.2.3.1), encoded by 1217737.3.1466.peg. KEGG R01466; MetaNetX MNXR104846.
- NAD+ + L-threonine -> L-2-amino-3-oxobutanoic acid + H+ + NADH in the cytosol. L-threonine dehydrogenase (EC 1.1.1.103), encoded by 1217737.3.166.peg. MetaNetX MNXR69968.
- L-threonine -> 2-Oxobutanoate + Ammonium in the cytosol. L-Threonine Deaminase (EC 4.3.1.19), encoded by 1217737.3.1348_3.peg or 1217737.3.1895_2.peg. KEGG R00996; MetaNetX MNXR104714.
- 3-Phospho-D-glycerate + NAD+ <-> 3-phosphonatooxypyruvate(3-) + H+ + NADH in the cytosol. 3-Phospho-D-glycerateNAD+ 2-oxidoreductase (EC 1.1.1.95), encoded by 1217737.3.2741.peg. MetaNetX MNXR4184.
- 3-phosphonatooxypyruvate(3-) + L-glutamate -> 2-Oxoglutarate + O-Phospho-L-serine in the cytosol. Phosphoserine Transaminase (EC 2.6.1.52), encoded by 1217737.3.2742_2.peg. Rhea 14332; KEGG R04173; MetaNetX MNXR103225.
- H2O + O2 + Sarcosine -> formaldehyde + Glycine + Hydrogen peroxide in the cytosol. sarcosine oxidase (EC 1.5.3.1), encoded by unknown gene and BTF1_RS11545. MetaNetX MNXR4772.
- D-serine -> Ammonium + Pyruvate in the cytosol. d_Serine deaminase (EC 4.3.1.18), encoded by BTF1_RS06370 or BTF1_RS09675. MetaNetX MNXR84189.